Gut microbiome atlas model msp_0377: Valine, leucine and isoleucine degradation
Organism: Bacteroides barnesiae (metagenomic species pangenome msp_0377)
14 reactions.
The model file names no subsystems; reactions are grouped by the subsystem or pathway that their identifiers have in BiGG, VMH, KEGG or MetaCyc, so a group may be only a fragment of its pathway.

1. (R)-2-Methyl-3-oxopropanoyl-CoA CoA-carbonylmutase, EC 5.4.99.2
   L-methylmalonyl-CoA ⇌ Succinyl-CoA  (cytosol)

2. L-Leucine:2-oxoglutarate aminotransferase, EC 2.6.1.42, 2.6.1.6, 2.6.1.67
   2-Oxoglutarate + L-Leucine ⇌ L-Glutamate + 4MOP  (cytosol)

3. L-Valine:2-oxoglutarate aminotransferase, EC 2.6.1.42, 2.6.1.6
   2-Oxoglutarate + L-Valine ⇌ L-Glutamate + 3-Methyl-2-oxobutanoate  (cytosol)

4. L-Isoleucine:2-oxoglutarate aminotransferase, EC 2.6.1.42
   2-Oxoglutarate + L-Isoleucine ⇌ L-Glutamate + 3MOP  (cytosol)

5. 4-methyl-2-oxopentanoate:ferredoxin oxidoreductase (decarboxylating, EC 1.2.7.7
   CoA + 4MOP + 2 Oxidizedferredoxin ⇌ CO2 + H+ + Isovaleryl-CoA + 2 Reducedferredoxin  (cytosol)

6. Propanoyl-CoA:carbon-dioxide ligase (ADP-forming), EC 6.4.1.3
   ATP + Propionyl-CoA + H2CO3 → ADP + Phosphate + H+ + D-methylmalonyl-CoA  (cytosol)

7. (R)-2-Methyl-3-oxopropanoyl-CoA 2-epimerase, EC 5.1.99.1
   L-methylmalonyl-CoA ⇌ D-methylmalonyl-CoA  (cytosol)

8. (S)-3-Hydroxy-3-methylglutaryl-CoA hydro-lyase, EC 4.2.1.18
   HMG-CoA ⇌ H2O + 3-Methylglutaconyl-CoA  (cytosol)

9. 3-Methylcrotonoyl-CoA:carbon-dioxide ligase (ADP-forming), EC 6.4.1.4
   ATP + H2CO3 + Dimethylacryloyl-CoA ⇌ ADP + Phosphate + H+ + 3-Methylglutaconyl-CoA  (cytosol)

10. 3-Hydroxyisopentyl-CoA hydro-lyase, EC 4.2.1.17
   3-Hydroxyisovaleryl-CoA → H2O + Dimethylacryloyl-CoA  (cytosol)

11. 3-Methylbutanoyl-CoA:(acceptor) 2,3-oxidoreductase, EC 1.3.99.3, 1.3.99.10
   FADH2 + Dimethylacryloyl-CoA → FAD + Isovaleryl-CoA  (cytosol)

12. (2S,3S)-3-hydroxy-2-methylbutanoyl-CoA:NAD+ oxidoreductase, EC 1.1.1.35, 1.1.1.178
   NADH + H+ + 2-Methylacetoacetyl-CoA → NAD + 2-methyl-3-hydroxy-butyryl-CoA  (cytosol)

13. (2S,3S)-3-Hydroxy-2-methylbutanoyl-CoA hydro-liase, EC 4.2.1.17
   2-methyl-3-hydroxy-butyryl-CoA ⇌ H2O + Tiglyl-CoA  (cytosol)

14. (S)-3-Hydroxyisobutyryl-CoA hydro-lyase, EC 4.2.1.17
   H2O + Methacrylyl-CoA ⇌ (S)-3-Hydroxyisobutyryl-CoA  (cytosol)